Cardiolipin Biosynthesis CL(i-13:0/i-12:0/a-17:0/i-13:0)[rac] (SMP0376699)

Organism: Homo sapiens
Category: Metabolite Pathway / Metabolic

Summary
Cardiolipin (CL) is an important component of the inner mitochondrial membrane where it constitutes about 20% of the total lipid composition. It is essential for the optimal function of numerous enzymes that are involved in mitochondrial energy metabolism (Wikipedia). Cardiolipin biosynthesis occurs mainly in the mitochondria, but there also exists an alternative synthesis route for CDP-diacylglycerol that takes place in the endoplasmic reticulum. This second route may supplement this pathway. All membrane-localized enzymes are coloured dark green in the image. First, dihydroxyacetone phosphate (or glycerone phosphate) from glycolysis is used by the cytosolic enzyme glycerol-3-phosphate dehydrogenase [NAD(+)] to synthesize sn-glycerol 3-phosphate. Second, the mitochondrial outer membrane enzyme glycerol-3-phosphate acyltransferase esterifies an acyl-group to the sn-1 position of sn-glycerol 3-phosphate to form 1-acyl-sn-glycerol 3-phosphate (lysophosphatidic acid or LPA). Third, the enzyme 1-acyl-sn-glycerol-3-phosphate acyltransferase converts LPA into phosphatidic acid (PA or 1,2-diacyl-sn-glycerol 3-phosphate) by esterifying an acyl-group to the sn-2 position of the glycerol backbone. PA is then transferred to the inner mitochondrial membrane to continue cardiolipin synthesis. Fourth, magnesium-dependent phosphatidate cytidylyltransferase catalyzes the conversion of PA into CDP-diacylglycerol. Fifth, CDP-diacylglycerol--glycerol-3-phosphate 3-phosphatidyltransferase synthesizes phosphatidylglycerophosphate (PGP). Sixth, phosphatidylglycerophosphatase and protein-tyrosine phosphatase dephosphorylates PGP to form phosphatidylglycerol (PG). Last, cardiolipin synthase catalyzes the synthesis of cardiolipin by transferring a phosphatidyl group from a second CDP-diacylglycerol to PG. It requires a divalent metal cation cofactor.

Proteins
Glycerol-3-phosphate dehydrogenase [NAD(+)], cytoplasmic (GPD1, P21695); 1-Acyl-sn-glycerol-3-phosphate acyltransferase epsilon (AGPAT5, Q9NUQ2); Phosphatidate cytidylyltransferase 2 (CDS2, O95674); CDP-diacylglycerol--glycerol-3-phosphate 3-phosphatidyltransferase, mitochondrial (PGS1, Q32NB8); Phosphatidylglycerophosphatase and protein-tyrosine phosphatase 1 (PTPMT1, Q8WUK0); Cardiolipin synthase (CRLS1, Q9UJA2); Glycerol-3-phosphate acyltransferase

Genes in the diagram
GPAM

Metabolites
CDP-DG(a-17:0/i-13:0); CDP-DG(i-13:0/i-12:0); Coenzyme A; Cytidine monophosphate; Cytidine triphosphate; Dihydroxyacetone phosphate; Glycerol 3-phosphate; Hydrogen Ion; Isododecanoyl-CoA; Isotridecanoyl-CoA; LysoPA(i-13:0/0:0); NAD; NADH; PA(i-13:0/i-12:0); PG(16:0/16:0); PGP(i-13:0/i-12:0); Phosphate; Pyrophosphate; Water

Reactions among these elements
1. Dihydroxyacetone phosphate + NADH => Glycerol 3-phosphate + NAD; catalyst: Glycerol-3-phosphate dehydrogenase [NAD(+)], cytoplasmic (GPD1)
2. Isotridecanoyl-CoA + Glycerol 3-phosphate => Coenzyme A + LysoPA(i-13:0/0:0); catalyst: Glycerol-3-phosphate acyltransferase (GPAM)
3. LysoPA(i-13:0/0:0) + Isododecanoyl-CoA => PA(i-13:0/i-12:0) + Coenzyme A; catalyst: 1-Acyl-sn-glycerol-3-phosphate acyltransferase epsilon (AGPAT5)
4. Cytidine triphosphate + PA(i-13:0/i-12:0) => Pyrophosphate + CDP-DG(i-13:0/i-12:0); catalyst: Phosphatidate cytidylyltransferase 2 (CDS2)
5. CDP-DG(i-13:0/i-12:0) + Glycerol 3-phosphate => PGP(i-13:0/i-12:0) + Cytidine monophosphate; catalyst: CDP-diacylglycerol--glycerol-3-phosphate 3-phosphatidyltransferase, mitochondrial (PGS1)

References
PMID 16678169, PMID 21173190, PMID 22409430, PMID 16460752, PMID 24549054, PMID 7772607, PMID 14702039, PMID 17974005